Starch and sucrose metabolism in Pseudomonas fragi B25
Subsystem of AGORA2 Pseudomonas fragi B25, a genome-scale metabolic model of Pseudomonas fragi B25, version 2.01. It holds 9 reactions and 6 genes.
Reactions are grouped by the subsystem they have in other AGORA2 strains.

1. Amylomaltase (maltotriose), EC 2.4.1.25
   Maltose + maltotriose => D-glucose + Maltotetraose  (cytoplasm)
   Genes: O5A_RS0106860
   MetaNetX MNXR94163

2. Amylomaltase (maltotetraose), EC 2.4.1.25
   Maltose + Maltotetraose => D-glucose + maltopentaose  (cytoplasm)
   Genes: O5A_RS0106860
   MetaNetX MNXR94164

3. Amylomaltase (maltopentaose), EC 2.4.1.25
   Maltose + maltopentaose => D-glucose + Maltohexaose  (cytoplasm)
   Genes: O5A_RS0106860
   MetaNetX MNXR94165

4. Amylomaltase (maltohexaose), EC 2.4.1.25
   Maltose + Maltohexaose => D-glucose + maltoheptaose  (cytoplasm)
   Genes: O5A_RS0106860
   MetaNetX MNXR94166

5. 1,4-beta-D-Glucan glucohydrolase, reversible, EC 3.2.1.21
   cellobiose + H2O <=> 2 beta D-glucose  (cytoplasm)
   Genes: O5A_RS0115885
   MetaNetX MNXR14507

6. beta-fructofuranosidase, EC 3.2.1.26
   H2O + Sucrose 6-phosphate => D-Fructose + D-Glucose 6-phosphate  (cytoplasm)
   Genes: O5A_RS0110045
   MetaNetX MNXR82862

7. glycogen synthase (ADPGlc), EC 2.4.1.21
   ADP alpha-D-glucoside(2-) => ADP + Glycogen + H+  (cytoplasm)
   Genes: O5A_RS0106865
   MetaNetX MNXR80378

8. glycogen phosphorylase
   Glycogen + phosphate => D-Glucose 1-phosphate  (cytoplasm)
   Genes: O5A_RS0120775
   MetaNetX MNXR93939

9. trehalose-6-phosphate hydrolase, EC 3.2.1.93
   H2O + alpha,alpha-Trehalose 6-phosphate => D-Glucose 6-phosphate + D-glucose  (cytoplasm)
   Genes: O5A_RS0102660
   MetaNetX MNXR93690

Genes: O5A_RS0106860, O5A_RS0115885, O5A_RS0110045, O5A_RS0120775, O5A_RS0106865, O5A_RS0102660